Path2Models BMID000000140390: Glycerolipid metabolism
Organism: Lactobacillus kefiranofaciens (strain ZW3)
11 reactions and 23 genes.
The model assigns no subsystems; reactions are grouped by the KEGG pathway of their KEGG reaction, so a group may be only a fragment of its pathway. Arrows are two-way because the pipeline did not curate directions.

1. ATP:(R)-glycerate 3-phosphotransferase (MNXR2756_i), EC 2.7.1.31
   H(+) + 3-phospho-D-glycerate + ADP ⇌ D-glycerate + ATP  (intracellular)
   Genes: WANG_0934 or MetaCyc_GHZJ_968_MONOMER

2. D-Glyceraldehyde:NAD+ oxidoreductase (MNXR2740_i), EC 1.2.1.3
   H2O + D-glyceraldehyde + NAD(+) ⇌ 2 H(+) + NADH(2-) + D-glycerate  (intracellular)
   Genes: MetaCyc_GHZJ_1255_MONOMER

3. glycerol:NAD+ 2-oxidoreductase (MNXR2755_i), EC 1.1.1.1, 1.1.1.14, 1.1.1.287, 1.1.1.6, 1.1.99.22
   H(+) + NADH(2-) + glycerone ⇌ NAD(+) + alditol  (intracellular)

4. ATP:glycerol 3-phosphotransferase (MNXR2771_i), EC 2.7.1.30
   H(+) + sn-glycerol 3-phosphate(2-) + ADP ⇌ ATP + alditol  (intracellular)
   Genes: WANG_1401 or MetaCyc_GHZJ_1447_MONOMER

5. sn-glycerol-3-phosphate phosphohydrolase (MNXR2452_i), EC 3.1.3.21
   H2O + sn-glycerol 3-phosphate(2-) ⇌ alditol + phosphate  (intracellular)
   Genes: WANG_1401

6. UDPglucose:1,2-diacylglycerol 3-D-glucosyltransferase (MNXR57071_i), EC 2.4.1.157
   H(+) + UDP + 3-D-Glucosyl-1,2-diacylglycerol ⇌ UDP-D-glucose(2-) + 1,2-diacyl-sn-glycerol  (intracellular)
   Genes: WANG_0144

7. 1,2-diacyl-sn-glycerol 3-phosphate phosphohydrolase (MNXR4097_i), EC 3.1.3.4, 3.1.3.81
   1,2-diacyl-sn-glycerol + phosphate ⇌ a 1,2-diacylglycerol-3-phosphate + H2O  (intracellular)
   Genes: MetaCyc_GHZJ_195_MONOMER

8. acyl-CoA:1-acyl-sn-glycerol-3-phosphate 2-O-acyltransferase (MNXR7806_i), EC 2.3.1.51
   a 1,2-diacylglycerol-3-phosphate + CoA ⇌ 1-acyl-sn-glycerol 3-phosphate + acyl-CoA  (intracellular)
   Genes: WANG_0427 or MetaCyc_GHZJ_460_MONOMER

9. acyl-CoA:sn-glycerol-3-phosphate 1-O-acyltransferase (MNXR6027_i), EC 2.3.1.15
   CoA + 1-acyl-sn-glycerol 3-phosphate ⇌ acyl-CoA + sn-glycerol 3-phosphate(2-)  (intracellular)
   Genes: WANG_0403 or WANG_0549 or MetaCyc_GHZJ_582_MONOMER

10. ATP:glycerone phosphotransferase (MNXR1537_i), EC 2.7.1.29
   H(+) + ADP + glycerone phosphate ⇌ ATP + glycerone  (intracellular)
   Genes: WANG_0173 or WANG_0174 or WANG_p2040 or WANG_p2041 or MetaCyc_GHZJ_2207_MONOMER or MetaCyc_GHZJ_2208_MONOMER or MetaCyc_GHZJ_205_MONOMER or MetaCyc_GHZJ_206_MONOMER or MetaCyc_GHZJ_434_MONOMER

11. Digalactosyl-diacylglycerol galactohydrolase (MNXR36039_i), EC 3.2.1.22
   3-[alpha-D-galactosyl-(1->6)-beta-D-galactosyl]-1,2-diacyl-sn-glycerol + H2O ⇌ D-galactopyranose + 1,2-diacyl-3-beta-D-galactosyl-sn-glycerol  (intracellular)
   Genes: WANG_0188 or WANG_0302

Genes: WANG_0934, MetaCyc_GHZJ_968_MONOMER, WANG_0144, WANG_0427, MetaCyc_GHZJ_460_MONOMER, WANG_0403, WANG_0549, MetaCyc_GHZJ_582_MONOMER, WANG_0173, WANG_0174, WANG_p2040, WANG_p2041, MetaCyc_GHZJ_2207_MONOMER, MetaCyc_GHZJ_2208_MONOMER, MetaCyc_GHZJ_205_MONOMER, MetaCyc_GHZJ_206_MONOMER, MetaCyc_GHZJ_434_MONOMER, WANG_1401, MetaCyc_GHZJ_1447_MONOMER, WANG_0188, WANG_0302, MetaCyc_GHZJ_195_MONOMER, MetaCyc_GHZJ_1255_MONOMER